# Nucleotide excision repair - Chlamydia muridarum Nigg3
KEGG pathway cmx03420
Organism: Chlamydia muridarum Nigg3 (Prokaryotes > Bacteria > Chlamydiota > Chlamydia)
The steps and any description are KEGG's general ones. This genome's genes are matched to them by orthology.
Class: Genetic Information Processing > Replication and repair

Nucleotide excision repair (NER) is a mechanism to recognize and repair bulky DNA damage caused by compounds, environmental carcinogens, and exposure to UV-light. In humans hereditary defects in the NER pathway are linked to at least three diseases: xeroderma pigmentosum (XP), Cockayne syndrome (CS), and trichothiodystrophy (TTD). The repair of damaged DNA involves at least 30 polypeptides within two different sub-pathways of NER known as transcription-coupled repair (TCR-NER) and global genome repair (GGR-NER). TCR refers to the expedited repair of lesions located in the actively transcribed strand of genes by RNA polymerase II (RNAP II). In GGR-NER the first step of damage recognition involves XPC-hHR23B complex together with XPE complex (in prokaryotes, uvrAB complex). The following steps of GGR-NER and TCR-NER are similar.

Genes
* DNC_00660: transcription-repair coupling factor [K03723; EC 5.6.2.4]
* DNC_03095: excinuclease ABC subunit A [K03701]
* DNC_04445: excinuclease ABC subunit B [K03702]
* DNC_00890: excinuclease ABC subunit C [K03703]
* DNC_04565: ATP-dependent DNA helicase [K03657; EC 5.6.2.4]
* DNC_02110: NAD-dependent DNA ligase LigA [K01972; EC 6.5.1.2]
